One subsystem of Path2Models BMID000000140643, a genome-scale metabolic model of Terriglobus saanensis (strain ATCC BAA-1853 / DSM 23119 / SP1PR4): 11 reactions and 13 genes.
The model assigns no subsystems; reactions are grouped by the KEGG pathway of their KEGG reaction, so a group may be only a fragment of its pathway. Arrows are two-way because the pipeline did not curate directions.

1. Succinate-semialdehyde:NAD+ oxidoreductase, EC 1.2.1.16, 1.2.1.24
   2 H(+) + NADH(2-) + succinate(2-) <=> 4-oxobutanoate + H2O + NAD(+)  (intracellular)
   Genes: AciPR4_1217 or AciPR4_3483

2. (S)-3-Hydroxybutanoyl-CoA:NAD+ oxidoreductase, EC 1.1.1.157, 1.1.1.211, 1.1.1.35
   H(+) + NADH(2-) + acetoacetyl-CoA(4-) <=> (S)-3-hydroxybutanoyl-CoA(4-) + NAD(+)  (intracellular)
   Genes: AciPR4_2210

3. (S)-3-Hydroxybutanoyl-CoA:NADP+ oxidoreductase, EC 1.1.1.157, 1.1.1.35
   H(+) + acetoacetyl-CoA(4-) + NADPH <=> (S)-3-hydroxybutanoyl-CoA(4-) + NADP(+)  (intracellular)
   Genes: AciPR4_2210

4. Succinate-semialdehyde:NADP+ oxidoreductase, EC 1.2.1.16, 1.2.1.79
   2 H(+) + succinate(2-) + NADPH <=> 4-oxobutanoate + H2O + NADP(+)  (intracellular)
   Genes: AciPR4_1217 or AciPR4_3483

5. R03545, EC 1.1.1.-
   H(+) + butanal + NADPH <=> butan-1-ol + NADP(+)  (intracellular)

6. R03544, EC 1.1.1.-
   H(+) + NADH(2-) + butanal <=> butan-1-ol + NAD(+)  (intracellular)

7. butanal:NADP+ oxidoreductase (CoA-acylating), EC 1.2.1.10, 1.2.1.57
   H(+) + butanoyl-CoA + NADPH <=> butanal + CoA + NADP(+)  (intracellular)

8. Succinate:ubiquinone oxidoreductase, EC 1.3.5.1
   succinate(2-) + Ubiquinone <=> Ubiquinol + fumarate(2-)  (intracellular)
   Genes: AciPR4_1010 or AciPR4_1011 or AciPR4_1012

9. pyruvate:pyruvate acetaldehydetransferase (decarboxylating), EC 2.2.1.6, 4.1.3.18
   H(+) + 2 pyruvate <=> CO(2) + 2-acetyllactate  (intracellular)
   Genes: AciPR4_1130 or AciPR4_1131 or AciPR4_1478 or MetaCyc_GHYY_1142_MONOMER or MetaCyc_GHYY_1143_MONOMER

10. pyruvate:ferredoxin 2-oxidoreductase (CoA-acetylating), EC 1.2.7.-, 1.2.7.1
   H(+) + CO(2) + reduced ferredoxin + acetyl-CoA(4-) <=> CoA + oxidized ferredoxin + pyruvate  (intracellular)
   Genes: AciPR4_0011 or AciPR4_2172

11. Acetyl-CoA:formate C-acetyltransferase, EC 1.97.1.4, 2.3.1.54
   CoA + pyruvate <=> acetyl-CoA(4-) + formate  (intracellular)
   Genes: AciPR4_0011 or AciPR4_2172

Genes: AciPR4_1217, AciPR4_3483, AciPR4_1130, AciPR4_1131, AciPR4_1478, MetaCyc_GHYY_1142_MONOMER, MetaCyc_GHYY_1143_MONOMER, AciPR4_2210, AciPR4_0011, AciPR4_2172, AciPR4_1010, AciPR4_1011, AciPR4_1012

Subsystem: Butanoate metabolism